One subsystem of EMBL GEMs Roseomonas cervicalis ATCC 49957, a genome-scale metabolic model of Roseomonas cervicalis ATCC 49957: 6 reactions and 5 genes.
The model file names no subsystems; reactions are grouped by the subsystem or pathway that their identifiers have in BiGG, VMH, KEGG or MetaCyc, so a group may be only a fragment of its pathway.

- H2O + 3'-AMP => Adenosine + Phosphate in the cytosol. 3  nucleotidase  3  AMP (EC 3.1.3.6), encoded by WP_083854600.1.
- H2O + 3'-UMP => Phosphate + Uridine in the cytosol. 3  nucleotidase  3  UMP (EC 3.1.3.6), encoded by WP_083854600.1.
- H2O + 3'-cmp => Cytidine + Phosphate in the cytosol. 3  nucleotidase  3  cMP (EC 3.1.3.6), encoded by WP_083854600.1.
- H2O + 3'-GMP => Guanosine + Phosphate in the cytosol. 3  nucleotidase  guanosine 3  phosphate (EC 3.1.3.6), encoded by WP_083854600.1.
- ATP + N2-Formyl-N1-(5-phospho-D-ribosyl)glycinamide + L-Glutamine + H2O => ADP + 2-(Formamido)-N1-(5-phospho-D-ribosyl)acetamidine + L-Glutamate + 2 H+ + Phosphate in the cytosol. Phosphoribosylformylglycinamidine synthase (EC 6.3.5.3), encoded by WP_007003688.1 and WP_007003690.1 and WP_051014718.1.
- 2 H2O + O2 + Urate => Allantoin + CO2 + Hydrogen peroxide in the cytosol. Uricase (EC 1.7.3.3), encoded by WP_007004137.1.

Genes: WP_083854600.1, WP_007003688.1, WP_007003690.1, WP_051014718.1, WP_007004137.1

Subsystem: Nucleotides and nucleic acids